A KEGG organism pathway
Organism: Melaminivora suipulveris (Prokaryotes > Bacteria > Betaproteobacteria > Melaminivora) (part 2 of 7)
The steps and any description are KEGG's general ones. This genome's genes are matched to them by orthology.

Reaction sequence 6
10) (S)-3-Methyl-2-oxopentanoic acid <=> L-Isoleucine. L-Isoleucine + 2-Oxoglutarate <=> (S)-3-Methyl-2-oxopentanoic acid + L-Glutamate (R02199, EC 2.6.1.42). Catalysed by branched-chain amino acid aminotransferase: C6568_07995.

Reaction sequence 7
1) 5-Phospho-alpha-D-ribose 1-diphosphate + L-Glutamine <=> 5-Phosphoribosylamine. 5-Phosphoribosylamine + Diphosphate + L-Glutamate <=> L-Glutamine + 5-Phospho-alpha-D-ribose 1-diphosphate + H2O (R01072, EC 2.4.2.14). Catalysed by amidophosphoribosyltransferase: C6568_15515.
2) 5-Phosphoribosylamine <=> 5'-Phosphoribosylglycinamide. ATP + 5-Phosphoribosylamine + Glycine <=> ADP + Orthophosphate + 5'-Phosphoribosylglycinamide (R04144, EC 6.3.4.13). Catalysed by phosphoribosylamine---glycine ligase: C6568_00280.
3) 5'-Phosphoribosylglycinamide <=> 5'-Phosphoribosyl-N-formylglycinamide. 10-Formyltetrahydrofolate + 5'-Phosphoribosylglycinamide <=> Tetrahydrofolate + 5'-Phosphoribosyl-N-formylglycinamide (R04325, EC 2.1.2.2). Catalysed by phosphoribosylglycinamide formyltransferase 1: C6568_03620.
4) 5'-Phosphoribosyl-N-formylglycinamide <=> 2-(Formamido)-N1-(5'-phosphoribosyl)acetamidine. ATP + 5'-Phosphoribosyl-N-formylglycinamide + L-Glutamine + H2O <=> ADP + Orthophosphate + 2-(Formamido)-N1-(5'-phosphoribosyl)acetamidine + L-Glutamate (R04463, EC 6.3.5.3). Catalysed by phosphoribosylformylglycinamidine synthase: C6568_01575.
5) 2-(Formamido)-N1-(5'-phosphoribosyl)acetamidine <=> Aminoimidazole ribotide. ATP + 2-(Formamido)-N1-(5'-phosphoribosyl)acetamidine <=> ADP + Orthophosphate + Aminoimidazole ribotide (R04208, EC 6.3.3.1). Catalysed by phosphoribosylformylglycinamidine cyclo-ligase: C6568_14385.
6) Aminoimidazole ribotide <=> 5-Carboxyamino-1-(5-phospho-D-ribosyl)imidazole. ATP + Aminoimidazole ribotide + HCO3- <=> ADP + Orthophosphate + 5-Carboxyamino-1-(5-phospho-D-ribosyl)imidazole (R07404, EC 6.3.4.18). Catalysed by 5-(carboxyamino)imidazole ribonucleotide synthase: C6568_10355.
7) 5-Carboxyamino-1-(5-phospho-D-ribosyl)imidazole <=> 1-(5-Phospho-D-ribosyl)-5-amino-4-imidazolecarboxylate (R07405, EC 5.4.99.18). Catalysed by 5-(carboxyamino)imidazole ribonucleotide mutase: purE (C6568_10360).
8) 1-(5-Phospho-D-ribosyl)-5-amino-4-imidazolecarboxylate <=> 1-(5'-Phosphoribosyl)-5-amino-4-(N-succinocarboxamide)-imidazole. ATP + 1-(5-Phospho-D-ribosyl)-5-amino-4-imidazolecarboxylate + L-Aspartate <=> ADP + Orthophosphate + 1-(5'-Phosphoribosyl)-5-amino-4-(N-succinocarboxamide)-imidazole (R04591, EC 6.3.2.6). Catalysed by phosphoribosylaminoimidazole-succinocarboxamide synthase: C6568_10375.
9) 1-(5'-Phosphoribosyl)-5-amino-4-(N-succinocarboxamide)-imidazole <=> 1-(5'-Phosphoribosyl)-5-amino-4-imidazolecarboxamide. 1-(5'-Phosphoribosyl)-5-amino-4-(N-succinocarboxamide)-imidazole <=> Fumarate + 1-(5'-Phosphoribosyl)-5-amino-4-imidazolecarboxamide (R04559, EC 4.3.2.2). Catalysed by adenylosuccinate lyase: C6568_10150.
10) 1-(5'-Phosphoribosyl)-5-amino-4-imidazolecarboxamide <=> 1-(5'-Phosphoribosyl)-5-formamido-4-imidazolecarboxamide. 10-Formyltetrahydrofolate + 1-(5'-Phosphoribosyl)-5-amino-4-imidazolecarboxamide <=> Tetrahydrofolate + 1-(5'-Phosphoribosyl)-5-formamido-4-imidazolecarboxamide (R04560, EC 2.1.2.3). Catalysed by phosphoribosylaminoimidazolecarboxamide formyltransferase / IMP cyclohydrolase: purH (C6568_12215).
11) 1-(5'-Phosphoribosyl)-5-formamido-4-imidazolecarboxamide <=> IMP. IMP + H2O <=> 1-(5'-Phosphoribosyl)-5-formamido-4-imidazolecarboxamide (R01127, EC 3.5.4.10). Catalysed by phosphoribosylaminoimidazolecarboxamide formyltransferase / IMP cyclohydrolase: purH.

Reaction sequence 8
1) L-Glutamate <=> L-Glutamyl-tRNA(Glu). tRNA(Glu) + L-Glutamate + ATP <=> L-Glutamyl-tRNA(Glu) + Diphosphate + AMP (R05578, EC 6.1.1.17). Catalysed by glutamyl-tRNA synthetase: C6568_15525.
2) L-Glutamyl-tRNA(Glu) <=> (S)-4-Amino-5-oxopentanoate. L-Glutamyl-tRNA(Glu) + NADPH + H+ <=> (S)-4-Amino-5-oxopentanoate + tRNA(Glu) + NADP+ (R04109, EC 1.2.1.70). Catalysed by glutamyl-tRNA reductase: C6568_03895.
3) (S)-4-Amino-5-oxopentanoate <=> 5-Aminolevulinate. 5-Aminolevulinate <=> (S)-4-Amino-5-oxopentanoate (R02272, EC 5.4.3.8). Catalysed by glutamate-1-semialdehyde 2,1-aminomutase: hemL (C6568_12220).
4) 5-Aminolevulinate <=> Porphobilinogen. 2 5-Aminolevulinate <=> Porphobilinogen + 2 H2O (R00036, EC 4.2.1.24). Catalysed by porphobilinogen synthase: C6568_07675.
5) Porphobilinogen <=> Hydroxymethylbilane. 4 Porphobilinogen + H2O <=> Hydroxymethylbilane + 4 Ammonia (R00084, EC 2.5.1.61). Catalysed by hydroxymethylbilane synthase: C6568_14150.
6) Hydroxymethylbilane <=> Uroporphyrinogen III. Hydroxymethylbilane <=> Uroporphyrinogen III + H2O (R03165, EC 4.2.1.75). Catalysed by uroporphyrinogen-III synthase: C6568_14145.
7) Uroporphyrinogen III <=> Coproporphyrinogen III. Uroporphyrinogen III <=> Coproporphyrinogen III + 4 CO2 (R03197, EC 4.1.1.37). Catalysed by uroporphyrinogen decarboxylase: C6568_10855.
8) Coproporphyrinogen III <=> Protoporphyrinogen IX. Coproporphyrinogen III + Oxygen <=> Protoporphyrinogen IX + 2 CO2 + 2 H2O (R03220, EC 1.3.3.3). Catalysed by coproporphyrinogen III oxidase: C6568_00285. Alternatively: Coproporphyrinogen III + 2 S-Adenosyl-L-methionine <=> Protoporphyrinogen IX + 2 CO2 + 2 L-Methionine + 2 5'-Deoxyadenosine (R06895, EC 1.3.98.3). Catalysed by oxygen-independent coproporphyrinogen III oxidase: hemN (C6568_00370).
9) Protoporphyrinogen IX <=> Protoporphyrin. Protoporphyrinogen IX + 3 Acceptor <=> Protoporphyrin + 3 Reduced acceptor (R12605, EC 1.3.99.-). Catalysed by protoporphyrinogen IX oxidase: C6568_07670.
10) Protoporphyrin <=> Heme. Protoporphyrin + Fe2+ <=> Heme + 2 H+ (R00310, EC 4.98.1.1). Catalysed by protoporphyrin/coproporphyrin ferrochelatase: C6568_14865.

Reaction sequence 9
1) Cob(II)yrinate a,c diamide <=> Adenosyl cobyrinate a,c diamide. 2 ATP + 2 Cob(II)yrinate a,c diamide + [Reduced NADPH---hemoprotein reductase] <=> 2 Triphosphate + 2 Adenosyl cobyrinate a,c diamide + [Oxidized NADPH---hemoprotein reductase] (R12184, EC 2.5.1.17). Catalysed by cob(I)alamin adenosyltransferase: C6568_09545; cob(I)alamin adenosyltransferase: cobO (C6568_00430).
2) Adenosyl cobyrinate a,c diamide <=> Adenosyl cobyrinate hexaamide. Adenosyl cobyrinate a,c diamide + 4 L-Glutamine + 4 ATP + 4 H2O <=> Adenosyl cobyrinate hexaamide + 4 L-Glutamate + 4 Orthophosphate + 4 ADP (R05225, EC 6.3.5.10). Catalysed by adenosylcobyric acid synthase: C6568_00510.
3) Adenosyl cobyrinate hexaamide <=> Adenosyl cobinamide. ATP + Adenosyl cobyrinate hexaamide + (R)-1-Aminopropan-2-ol <=> ADP + Orthophosphate + Adenosyl cobinamide (R07302, EC 6.3.1.10). Catalysed by adenosylcobinamide-phosphate synthase: cobD (C6568_00490), C6568_03505.
4) Adenosyl cobinamide <=> Adenosyl cobinamide phosphate. Adenosyl cobinamide + ATP <=> Adenosyl cobinamide phosphate + ADP (R05221, EC 2.7.1.156). Catalysed by adenosylcobinamide kinase / adenosylcobinamide-phosphate guanylyltransferase: C6568_00410. Alternatively: Adenosyl cobinamide + GTP <=> Adenosyl cobinamide phosphate + GDP (R06558, EC 2.7.1.156). Catalysed by adenosylcobinamide kinase / adenosylcobinamide-phosphate guanylyltransferase: C6568_00410.
Alternative to steps 3-4: Adenosyl cobyrinate hexaamide <=> Adenosyl cobinamide phosphate. Adenosyl cobyrinate hexaamide + D-1-Aminopropan-2-ol O-phosphate + ATP <=> Adenosyl cobinamide phosphate + ADP + Orthophosphate (R06529, EC 6.3.1.10). Catalysed by adenosylcobinamide-phosphate synthase: cobD, C6568_03505.
5) Adenosyl cobinamide phosphate <=> Adenosine-GDP-cobinamide. Adenosyl cobinamide phosphate + GTP <=> Adenosine-GDP-cobinamide + Diphosphate (R05222, EC 2.7.7.62). Catalysed by adenosylcobinamide kinase / adenosylcobinamide-phosphate guanylyltransferase: C6568_00410.
6) New starting compound: Dimethylbenzimidazole <=> N1-(5-Phospho-alpha-D-ribosyl)-5,6-dimethylbenzimidazole. Nicotinate D-ribonucleotide + Dimethylbenzimidazole <=> Nicotinate + N1-(5-Phospho-alpha-D-ribosyl)-5,6-dimethylbenzimidazole + H+ (R04148, EC 2.4.2.21). Catalysed by nicotinate-nucleotide--dimethylbenzimidazole phosphoribosyltransferase: cobT (C6568_00515).
7) N1-(5-Phospho-alpha-D-ribosyl)-5,6-dimethylbenzimidazole <=> alpha-Ribazole. N1-(5-Phospho-alpha-D-ribosyl)-5,6-dimethylbenzimidazole + H2O <=> alpha-Ribazole + Orthophosphate (R04594, EC 3.1.3.73). Catalysed by alpha-ribazole phosphatase: C6568_04935.
8) Adenosine-GDP-cobinamide + alpha-Ribazole <=> Cobamide coenzyme. Cobamide coenzyme + GMP <=> Adenosine-GDP-cobinamide + alpha-Ribazole (R05223, EC 2.7.8.26). Catalysed by adenosylcobinamide-GDP ribazoletransferase: C6568_04925.

Reaction sequence 10 (genes listed for only part of it)
1) 5-Phospho-alpha-D-ribose 1-diphosphate <=> 1-(5-Phospho-D-ribosyl)-ATP. 1-(5-Phospho-D-ribosyl)-ATP + Diphosphate <=> ATP + 5-Phospho-alpha-D-ribose 1-diphosphate (R01071, EC 2.4.2.17). Catalysed by ATP phosphoribosyltransferase: C6568_04260; ATP phosphoribosyltransferase regulatory subunit: C6568_02570.
2) 1-(5-Phospho-D-ribosyl)-ATP <=> Phosphoribosyl-AMP. 1-(5-Phospho-D-ribosyl)-ATP + H2O <=> Phosphoribosyl-AMP + Diphosphate (R04035, EC 3.6.1.31). Catalysed by phosphoribosyl-ATP pyrophosphohydrolase: C6568_04215.
3) Phosphoribosyl-AMP <=> 5-(5-Phospho-D-ribosylaminoformimino)-1-(5-phosphoribosyl)-imidazole-4-carboxamide. Phosphoribosyl-AMP + H2O <=> 5-(5-Phospho-D-ribosylaminoformimino)-1-(5-phosphoribosyl)-imidazole-4-carboxamide (R04037, EC 3.5.4.19). Catalysed by phosphoribosyl-AMP cyclohydrolase: C6568_04220.
4) 5-(5-Phospho-D-ribosylaminoformimino)-1-(5-phosphoribosyl)-imidazole-4-carboxamide <=> N-(5'-Phospho-D-1'-ribulosylformimino)-5-amino-1-(5''-phospho-D-ribosyl)-4-imidazolecarboxamide (R04640, EC 5.3.1.16). Catalysed by phosphoribosylformimino-5-aminoimidazole carboxamide ribotide isomerase: C6568_04230.
5) N-(5'-Phospho-D-1'-ribulosylformimino)-5-amino-1-(5''-phospho-D-ribosyl)-4-imidazolecarboxamide <=> D-erythro-1-(Imidazol-4-yl)glycerol 3-phosphate. N-(5'-Phospho-D-1'-ribulosylformimino)-5-amino-1-(5''-phospho-D-ribosyl)-4-imidazolecarboxamide + L-Glutamine <=> D-erythro-1-(Imidazol-4-yl)glycerol 3-phosphate + 1-(5'-Phosphoribosyl)-5-amino-4-imidazolecarboxamide + L-Glutamate (R04558, EC 4.3.2.10). Catalysed by imidazole glycerol-phosphate synthase subunit HisF: C6568_04225; imidazole glycerol-phosphate synthase subunit HisH: C6568_04235.
6) D-erythro-1-(Imidazol-4-yl)glycerol 3-phosphate <=> 3-(Imidazol-4-yl)-2-oxopropyl phosphate. D-erythro-1-(Imidazol-4-yl)glycerol 3-phosphate <=> 3-(Imidazol-4-yl)-2-oxopropyl phosphate + H2O (R03457, EC 4.2.1.19). Catalysed by imidazoleglycerol-phosphate dehydratase: C6568_04240.
7) 3-(Imidazol-4-yl)-2-oxopropyl phosphate <=> L-Histidinol phosphate. L-Histidinol phosphate + 2-Oxoglutarate <=> 3-(Imidazol-4-yl)-2-oxopropyl phosphate + L-Glutamate (R03243, EC 2.6.1.9). Catalysed by histidinol-phosphate aminotransferase: C6568_00495, C6568_04245.
8) L-Histidinol phosphate <=> L-Histidinol. Reaction R03013. No gene is listed for this step.
9) L-Histidinol <=> L-Histidinal. L-Histidinol + NAD+ <=> L-Histidinal + NADH + H+ (R03012, EC 1.1.1.23). Catalysed by histidinol dehydrogenase: hisD (C6568_04255).
10) L-Histidinal <=> L-Histidine. L-Histidinal + H2O + NAD+ <=> L-Histidine + NADH + H+ (R01163, EC 1.1.1.23). Catalysed by histidinol dehydrogenase: hisD.

Reaction sequence 11
1) L-Leucine <=> 4-Methyl-2-oxopentanoate. L-Leucine + 2-Oxoglutarate <=> 4-Methyl-2-oxopentanoate + L-Glutamate (R01090, EC 2.6.1.42). Catalysed by branched-chain amino acid aminotransferase: C6568_07995.
2) 4-Methyl-2-oxopentanoate + Enzyme N6-(lipoyl)lysine => [Dihydrolipoyllysine-residue (2-methylpropanoyl)transferase] S-(3-methylbutanoyl)dihydrolipoyllysine. 4-Methyl-2-oxopentanoate + Thiamin diphosphate <=> 3-Methyl-1-hydroxybutyl-ThPP + CO2 (R07601, EC 1.2.4.4). Catalysed by 2-oxoisovalerate dehydrogenase E1 component subunit alpha: C6568_05980; 2-oxoisovalerate dehydrogenase E1 component subunit beta: C6568_05975. Then: 3-Methyl-1-hydroxybutyl-ThPP + Enzyme N6-(lipoyl)lysine <=> [Dihydrolipoyllysine-residue (2-methylpropanoyl)transferase] S-(3-methylbutanoyl)dihydrolipoyllysine + Thiamin diphosphate (R07602, EC 1.2.4.4). Catalysed by 2-oxoisovalerate dehydrogenase E1 component subunit alpha: C6568_05980; 2-oxoisovalerate dehydrogenase E1 component subunit beta: C6568_05975.
3) [Dihydrolipoyllysine-residue (2-methylpropanoyl)transferase] S-(3-methylbutanoyl)dihydrolipoyllysine <=> 3-Methylbutanoyl-CoA + Enzyme N6-(dihydrolipoyl)lysine. 3-Methylbutanoyl-CoA + Enzyme N6-(dihydrolipoyl)lysine <=> CoA + [Dihydrolipoyllysine-residue (2-methylpropanoyl)transferase] S-(3-methylbutanoyl)dihydrolipoyllysine (R04097, EC 2.3.1.168). Catalysed by 2-oxoisovalerate dehydrogenase E2 component (dihydrolipoyl transacylase): C6568_05970.
4) Enzyme N6-(dihydrolipoyl)lysine <=> Enzyme N6-(lipoyl)lysine. Reaction R07618 (lpdA, C6568_17255), as in step 6 of reaction sequence 5.
5) From the product of step 3: 3-Methylbutanoyl-CoA <=> 3-Methylcrotonyl-CoA. 3-Methylbutanoyl-CoA + FAD <=> 3-Methylcrotonyl-CoA + FADH2 (R04095, EC 1.3.8.4, 1.3.8.7). Catalysed by acyl-CoA dehydrogenase: C6568_01295, C6568_08410, C6568_08615, C6568_09470, C6568_13660; isovaleryl-CoA dehydrogenase: C6568_11265.
6) 3-Methylcrotonyl-CoA <=> 3-Methylglutaconyl-CoA. ATP + 3-Methylcrotonyl-CoA + HCO3- <=> ADP + Orthophosphate + 3-Methylglutaconyl-CoA (R04138, EC 6.4.1.4). Catalysed by 3-methylcrotonyl-CoA carboxylase alpha subunit: C6568_11500; 3-methylcrotonyl-CoA carboxylase beta subunit: C6568_11485.
7) 3-Methylglutaconyl-CoA <=> (S)-3-Hydroxy-3-methylglutaryl-CoA. (S)-3-Hydroxy-3-methylglutaryl-CoA <=> 3-Methylglutaconyl-CoA + H2O (R02085, EC 4.2.1.18). Catalysed by methylglutaconyl-CoA hydratase: C6568_11490.
8) (S)-3-Hydroxy-3-methylglutaryl-CoA <=> Acetoacetate. (S)-3-Hydroxy-3-methylglutaryl-CoA <=> Acetyl-CoA + Acetoacetate (R01360, EC 4.1.3.4). Catalysed by hydroxymethylglutaryl-CoA lyase: C6568_11510.

Reaction sequence 12
1) Oxaloacetate <=> Phosphoenolpyruvate. GTP + Oxaloacetate <=> GDP + Phosphoenolpyruvate + CO2 (R00431, EC 4.1.1.32). Catalysed by phosphoenolpyruvate carboxykinase (GTP): C6568_09400. Alternatively: ITP + Oxaloacetate <=> IDP + Phosphoenolpyruvate + CO2 (R00726, EC 4.1.1.32). Catalysed by phosphoenolpyruvate carboxykinase (GTP): C6568_09400.
2) Phosphoenolpyruvate <=> 2-Phospho-D-glycerate. 2-Phospho-D-glycerate <=> Phosphoenolpyruvate + H2O (R00658, EC 4.2.1.11). Catalysed by enolase 1/2/3: C6568_13515.
3) 2-Phospho-D-glycerate <=> 3-Phospho-D-glycerate (R01518, EC 5.4.2.11). Catalysed by 2,3-bisphosphoglycerate-dependent phosphoglycerate mutase: C6568_12650; 2,3-bisphosphoglycerate-dependent phosphoglycerate mutase: C6568_06190.
4) 3-Phospho-D-glycerate <=> 3-Phospho-D-glyceroyl phosphate. ATP + 3-Phospho-D-glycerate <=> ADP + 3-Phospho-D-glyceroyl phosphate (R01512, EC 2.7.2.3). Catalysed by phosphoglycerate kinase: pgk (C6568_08670).
5) 3-Phospho-D-glyceroyl phosphate <=> D-Glyceraldehyde 3-phosphate. D-Glyceraldehyde 3-phosphate + Orthophosphate + NAD+ <=> 3-Phospho-D-glyceroyl phosphate + NADH + H+ (R01061, EC 1.2.1.12). Catalysed by glyceraldehyde 3-phosphate dehydrogenase (phosphorylating): gap (C6568_09870).
6) D-Glyceraldehyde 3-phosphate <=> Glycerone phosphate (R01015, EC 5.3.1.1). Catalysed by triosephosphate isomerase (TIM): C6568_13305.
7) Glycerone phosphate + D-Glyceraldehyde 3-phosphate <=> D-Fructose 1,6-bisphosphate. D-Fructose 1,6-bisphosphate <=> Glycerone phosphate + D-Glyceraldehyde 3-phosphate (R01068, EC 4.1.2.13). Catalysed by fructose-bisphosphate aldolase, class II: C6568_09815.
8) D-Fructose 1,6-bisphosphate <=> D-Fructose 6-phosphate. D-Fructose 1,6-bisphosphate + H2O <=> D-Fructose 6-phosphate + Orthophosphate (R00762, EC 3.1.3.11). Catalysed by fructose-1,6-bisphosphatase I: C6568_17690.

Reaction sequence 13
1) ADP <=> dADP. dADP + Thioredoxin disulfide + H2O <=> Thioredoxin + ADP (R02017, EC 1.17.4.1). Catalysed by ribonucleoside-diphosphate reductase alpha chain: C6568_06890, C6568_11955; ribonucleoside-diphosphate reductase beta chain: C6568_11950.
2) dADP <=> dATP. ATP + dADP <=> ADP + dATP (R01137, EC 2.7.4.6). Catalysed by nucleoside-diphosphate kinase: C6568_02640.
3) New starting compound: GDP <=> dGDP. dGDP + Thioredoxin disulfide + H2O <=> GDP + Thioredoxin (R02019, EC 1.17.4.1). Catalysed by ribonucleoside-diphosphate reductase alpha chain: C6568_06890, C6568_11955; ribonucleoside-diphosphate reductase beta chain: C6568_11950.
4) dGDP <=> dGTP. ATP + dGDP <=> ADP + dGTP (R01857, EC 2.7.4.6). Catalysed by nucleoside-diphosphate kinase: C6568_02640.
5) New starting compound: CDP <=> dCDP. dCDP + Thioredoxin disulfide + H2O <=> Thioredoxin + CDP (R02024, EC 1.17.4.1). Catalysed by ribonucleoside-diphosphate reductase alpha chain: C6568_06890, C6568_11955; ribonucleoside-diphosphate reductase beta chain: C6568_11950.
6) dCDP <=> dCTP. ATP + dCDP <=> ADP + dCTP (R02326, EC 2.7.4.6). Catalysed by nucleoside-diphosphate kinase: C6568_02640.
7) New starting compound: UDP <=> dUDP. dUDP + Thioredoxin disulfide + H2O <=> Thioredoxin + UDP (R02018, EC 1.17.4.1). Catalysed by ribonucleoside-diphosphate reductase alpha chain: C6568_06890, C6568_11955; ribonucleoside-diphosphate reductase beta chain: C6568_11950.
8) dUDP <=> dUTP. ATP + dUDP <=> ADP + dUTP (R02331, EC 2.7.4.6). Catalysed by nucleoside-diphosphate kinase: C6568_02640.

Reaction sequence 14
1) L-Aspartate <=> 4-Phospho-L-aspartate. ATP + L-Aspartate <=> ADP + 4-Phospho-L-aspartate (R00480, EC 2.7.2.4). Catalysed by aspartate kinase: C6568_01800.
2) 4-Phospho-L-aspartate <=> L-Aspartate 4-semialdehyde. L-Aspartate 4-semialdehyde + Orthophosphate + NADP+ <=> 4-Phospho-L-aspartate + NADPH + H+ (R02291, EC 1.2.1.11). Catalysed by aspartate-semialdehyde dehydrogenase: asd (C6568_02960).
3) L-Aspartate 4-semialdehyde <=> (2S,4S)-4-Hydroxy-2,3,4,5-tetrahydrodipicolinate. L-Aspartate 4-semialdehyde + Pyruvate <=> (2S,4S)-4-Hydroxy-2,3,4,5-tetrahydrodipicolinate + H2O (R10147, EC 4.3.3.7). Catalysed by 4-hydroxy-tetrahydrodipicolinate synthase: C6568_13585.
4) (2S,4S)-4-Hydroxy-2,3,4,5-tetrahydrodipicolinate <=> 2,3,4,5-Tetrahydrodipicolinate. 2,3,4,5-Tetrahydrodipicolinate + NAD+ + H2O <=> (2S,4S)-4-Hydroxy-2,3,4,5-tetrahydrodipicolinate + NADH + H+ (R04198, EC 1.17.1.8). Catalysed by 4-hydroxy-tetrahydrodipicolinate reductase: C6568_10405. Alternatively: 2,3,4,5-Tetrahydrodipicolinate + NADP+ + H2O <=> (2S,4S)-4-Hydroxy-2,3,4,5-tetrahydrodipicolinate + NADPH + H+ (R04199, EC 1.17.1.8). Catalysed by 4-hydroxy-tetrahydrodipicolinate reductase: C6568_10405.
5) 2,3,4,5-Tetrahydrodipicolinate <=> L-2-Amino-6-oxoheptanedioate. L-2-Amino-6-oxoheptanedioate <=> 2,3,4,5-Tetrahydrodipicolinate + H2O (R04336). Non-enzymatic.
6) L-2-Amino-6-oxoheptanedioate <=> meso-2,6-Diaminoheptanedioate. meso-2,6-Diaminoheptanedioate + NADP+ + H2O <=> L-2-Amino-6-oxoheptanedioate + Ammonia + NADPH + H+ (R02755, EC 1.4.1.16). Catalysed by diaminopimelate dehydrogenase: C6568_01905.
7) meso-2,6-Diaminoheptanedioate <=> L-Lysine. meso-2,6-Diaminoheptanedioate <=> L-Lysine + CO2 (R00451, EC 4.1.1.20). Catalysed by diaminopimelate decarboxylase: lysA (C6568_04470).

Reaction sequence 15
1) Phosphoenolpyruvate + D-Erythrose 4-phosphate <=> 2-Dehydro-3-deoxy-D-arabino-heptonate 7-phosphate. Phosphoenolpyruvate + D-Erythrose 4-phosphate + H2O <=> 2-Dehydro-3-deoxy-D-arabino-heptonate 7-phosphate + Orthophosphate (R01826, EC 2.5.1.54). Catalysed by 3-deoxy-7-phosphoheptulonate synthase: C6568_08985, C6568_11845.
2) 2-Dehydro-3-deoxy-D-arabino-heptonate 7-phosphate <=> 3-Dehydroquinate. 2-Dehydro-3-deoxy-D-arabino-heptonate 7-phosphate <=> 3-Dehydroquinate + Orthophosphate (R03083, EC 4.2.3.4). Catalysed by 3-dehydroquinate synthase: C6568_04420.
3) 3-Dehydroquinate <=> 3-Dehydroshikimate. 3-Dehydroquinate <=> 3-Dehydroshikimate + H2O (R03084, EC 4.2.1.10). Catalysed by 3-dehydroquinate dehydratase II: aroQ (C6568_01865).
4) 3-Dehydroshikimate <=> Shikimate. Shikimate + NADP+ <=> 3-Dehydroshikimate + NADPH + H+ (R02413, EC 1.1.1.25). Catalysed by shikimate dehydrogenase: C6568_11885.
5) Shikimate <=> Shikimate 3-phosphate. ATP + Shikimate <=> ADP + Shikimate 3-phosphate (R02412, EC 2.7.1.71). Catalysed by shikimate kinase: C6568_08175.
6) Shikimate 3-phosphate <=> 5-O-(1-Carboxyvinyl)-3-phosphoshikimate. Phosphoenolpyruvate + Shikimate 3-phosphate <=> Orthophosphate + 5-O-(1-Carboxyvinyl)-3-phosphoshikimate (R03460, EC 2.5.1.19). Catalysed by 3-phosphoshikimate 1-carboxyvinyltransferase: C6568_01165.
7) 5-O-(1-Carboxyvinyl)-3-phosphoshikimate <=> Chorismate. 5-O-(1-Carboxyvinyl)-3-phosphoshikimate <=> Chorismate + Orthophosphate (R01714, EC 4.2.3.5). Catalysed by chorismate synthase: C6568_14885.

Reaction sequence 16
1) D-Fructose 6-phosphate <=> D-Glucosamine 6-phosphate. L-Glutamine + D-Fructose 6-phosphate <=> L-Glutamate + D-Glucosamine 6-phosphate (R00768, EC 2.6.1.16). Catalysed by glutamine---fructose-6-phosphate transaminase (isomerizing): glmS (C6568_05115).
2) D-Glucosamine 6-phosphate <=> alpha-D-Glucosamine 1-phosphate. alpha-D-Glucosamine 1-phosphate <=> D-Glucosamine 6-phosphate (R02060, EC 5.4.2.10). Catalysed by phosphoglucosamine mutase: C6568_00740, C6568_16870.
3) alpha-D-Glucosamine 1-phosphate <=> N-Acetyl-alpha-D-glucosamine 1-phosphate. Acetyl-CoA + alpha-D-Glucosamine 1-phosphate <=> CoA + N-Acetyl-alpha-D-glucosamine 1-phosphate (R05332, EC 2.3.1.157). Catalysed by bifunctional UDP-N-acetylglucosamine pyrophosphorylase / glucosamine-1-phosphate N-acetyltransferase: glmU (C6568_05140).
4) N-Acetyl-alpha-D-glucosamine 1-phosphate <=> UDP-N-acetyl-alpha-D-glucosamine. UTP + N-Acetyl-alpha-D-glucosamine 1-phosphate <=> Diphosphate + UDP-N-acetyl-alpha-D-glucosamine (R00416, EC 2.7.7.23). Catalysed by bifunctional UDP-N-acetylglucosamine pyrophosphorylase / glucosamine-1-phosphate N-acetyltransferase: glmU.
5) UDP-N-acetyl-alpha-D-glucosamine <=> UDP-N-acetyl-3-(1-carboxyvinyl)-D-glucosamine. Phosphoenolpyruvate + UDP-N-acetyl-alpha-D-glucosamine <=> UDP-N-acetyl-3-(1-carboxyvinyl)-D-glucosamine + Orthophosphate (R00660, EC 2.5.1.7). Catalysed by UDP-N-acetylglucosamine 1-carboxyvinyltransferase: C6568_07325.
6) UDP-N-acetyl-3-(1-carboxyvinyl)-D-glucosamine <=> UDP-N-acetylmuramate. UDP-N-acetylmuramate + NAD+ <=> UDP-N-acetyl-3-(1-carboxyvinyl)-D-glucosamine + NADH + H+ (R03191, EC 1.3.1.98). Catalysed by UDP-N-acetylmuramate dehydrogenase: C6568_00005. Alternatively: UDP-N-acetylmuramate + NADP+ <=> UDP-N-acetyl-3-(1-carboxyvinyl)-D-glucosamine + NADPH + H+ (R03192, EC 1.3.1.98). Catalysed by UDP-N-acetylmuramate dehydrogenase: C6568_00005.

Reaction sequence 17
1) Chorismate <=> Anthranilate. Chorismate + Ammonia <=> Anthranilate + Pyruvate + H2O (R00985, EC 4.1.3.27). Catalysed by anthranilate synthase component I: C6568_07160; anthranilate synthase component II: C6568_07155. Alternatively: Chorismate + L-Glutamine <=> Anthranilate + Pyruvate + L-Glutamate (R00986, EC 4.1.3.27). Catalysed by anthranilate synthase component I: C6568_07160; anthranilate synthase component II: C6568_07155.
2) Anthranilate <=> N-(5-Phospho-D-ribosyl)anthranilate. N-(5-Phospho-D-ribosyl)anthranilate + Diphosphate <=> Anthranilate + 5-Phospho-alpha-D-ribose 1-diphosphate (R01073, EC 2.4.2.18). Catalysed by anthranilate phosphoribosyltransferase: trpD (C6568_07150).
3) N-(5-Phospho-D-ribosyl)anthranilate <=> 1-(2-Carboxyphenylamino)-1-deoxy-D-ribulose 5-phosphate (R03509, EC 5.3.1.24). Catalysed by phosphoribosylanthranilate isomerase: C6568_02975.
4) 1-(2-Carboxyphenylamino)-1-deoxy-D-ribulose 5-phosphate <=> Indoleglycerol phosphate. 1-(2-Carboxyphenylamino)-1-deoxy-D-ribulose 5-phosphate <=> Indoleglycerol phosphate + CO2 + H2O (R03508, EC 4.1.1.48). Catalysed by indole-3-glycerol phosphate synthase: C6568_07145.
5) Indoleglycerol phosphate <=> L-Tryptophan. L-Serine + Indoleglycerol phosphate <=> L-Tryptophan + D-Glyceraldehyde 3-phosphate + H2O (R02722, EC 4.2.1.20). Catalysed by tryptophan synthase alpha chain: C6568_02985; tryptophan synthase beta chain: trpB (C6568_02980), trpB (C6568_17120).

Reaction sequence 18
1) Acetyl-CoA + Oxaloacetate <=> Citrate. Reaction R00351 (gltA), as in step 1 of reaction sequence 5.
2) Citrate <=> cis-Aconitate. Reaction R01325 (acnA, acnB), as in step 2 of reaction sequence 5.
3) cis-Aconitate <=> Isocitrate. Reaction R01900 (acnA, acnB), as in step 2 of reaction sequence 5.
4) Isocitrate <=> Glyoxylate. Isocitrate <=> Succinate + Glyoxylate (R00479, EC 4.1.3.1). Catalysed by isocitrate/methylisocitrate lyase: C6568_15210.
5) Acetyl-CoA + Glyoxylate <=> (S)-Malate. (S)-Malate + CoA <=> Acetyl-CoA + H2O + Glyoxylate (R00472, EC 2.3.3.9). Catalysed by malate synthase: C6568_07410.
6) (S)-Malate <=> Oxaloacetate. Reaction R00342 (C6568_02095), as in step 10 of reaction sequence 5.

Reaction sequence 19
1) L-Aspartate <=> 4-Phospho-L-aspartate. Reaction R00480 (C6568_01800), as in step 1 of reaction sequence 14.
2) 4-Phospho-L-aspartate <=> L-Aspartate 4-semialdehyde. Reaction R02291 (asd), as in step 2 of reaction sequence 14.
3) L-Aspartate 4-semialdehyde <=> L-Homoserine. L-Homoserine + NAD+ <=> L-Aspartate 4-semialdehyde + NADH + H+ (R01773, EC 1.1.1.3). Catalysed by homoserine dehydrogenase: C6568_02825. Alternatively: L-Homoserine + NADP+ <=> L-Aspartate 4-semialdehyde + NADPH + H+ (R01775, EC 1.1.1.3). Catalysed by homoserine dehydrogenase: C6568_02825.
4) L-Homoserine <=> O-Phospho-L-homoserine. ATP + L-Homoserine <=> ADP + O-Phospho-L-homoserine (R01771, EC 2.7.1.39). Catalysed by homoserine kinase type II: C6568_14040.
5) O-Phospho-L-homoserine <=> L-Threonine. O-Phospho-L-homoserine + H2O <=> L-Threonine + Orthophosphate (R01466, EC 4.2.3.1). Catalysed by threonine synthase: C6568_02810.

Reaction sequence 20
1) UDP <=> dUDP. Reaction R02018 (C6568_06890, C6568_11955, C6568_11950), as in step 7 of reaction sequence 13.
2) dUDP <=> dUTP. Reaction R02331 (C6568_02640), as in step 8 of reaction sequence 13.
3) dUTP <=> dUMP. dUTP + H2O <=> dUMP + Diphosphate (R02100, EC 3.6.1.23). Catalysed by dUTP diphosphatase: C6568_13545.
4) dUMP <=> dTMP. dUMP + 5,10-Methylenetetrahydrofolate <=> Dihydrofolate + dTMP (R02101, EC 2.1.1.45). Catalysed by thymidylate synthase: C6568_02475.
5) dTMP <=> dTDP. ATP + dTMP <=> ADP + dTDP (R02094, EC 2.7.4.9). Catalysed by dTMP kinase: C6568_00050.
6) dTDP <=> dTTP. ATP + dTDP <=> ADP + dTTP (R02093, EC 2.7.4.6). Catalysed by nucleoside-diphosphate kinase: C6568_02640.

Reaction sequence 21 (genes listed for only part of it)
1) AMP <=> IMP. Reaction R00181. No gene is listed for this step.
2) IMP <=> Inosine. IMP + H2O <=> Inosine + Orthophosphate (R01126, EC 3.1.3.5). Catalysed by 5'-nucleotidase: C6568_05005; 5'/3'-nucleotidase: C6568_02670; 5'-nucleotidase / UDP-sugar diphosphatase: C6568_04870.
3) From the substrate of step 1: AMP <=> Adenosine. AMP + H2O <=> Adenosine + Orthophosphate (R00183, EC 3.1.3.5). Catalysed by 5'-nucleotidase: C6568_05005; 5'/3'-nucleotidase: C6568_02670; 5'-nucleotidase / UDP-sugar diphosphatase: C6568_04870.
4) Adenosine <=> Inosine. Adenosine + H2O <=> Inosine + Ammonia (R01560, EC 3.5.4.4). Catalysed by purine-nucleoside/S-methyl-5'-thioadenosine phosphorylase / adenosine deaminase: pgeF (C6568_00840).
5) Inosine <=> Hypoxanthine. Inosine + Orthophosphate <=> Hypoxanthine + alpha-D-Ribose 1-phosphate (R01863, EC 2.4.2.1). Catalysed by purine-nucleoside/S-methyl-5'-thioadenosine phosphorylase / adenosine deaminase: pgeF; purine/pyrimidine-nucleoside phosphorylase: C6568_15485.
6) Hypoxanthine <=> Xanthine. Hypoxanthine + NAD+ + H2O <=> Xanthine + NADH + H+ (R01768, EC 1.17.1.4). Catalysed by xanthine dehydrogenase YagR molybdenum-binding subunit: C6568_03445; xanthine dehydrogenase YagS FAD-binding subunit: C6568_03440; xanthine dehydrogenase small subunit: xdhA (C6568_13915); xanthine dehydrogenase large subunit: xdhB (C6568_13910); xanthine dehydrogenase YagT iron-sulfur-binding subunit: C6568_03435.
7) Xanthine <=> Urate. Xanthine + NAD+ + H2O <=> Urate + NADH + H+ (R02103, EC 1.17.1.4). Catalysed by xanthine dehydrogenase YagR molybdenum-binding subunit: C6568_03445; xanthine dehydrogenase YagS FAD-binding subunit: C6568_03440; xanthine dehydrogenase small subunit: xdhA; xanthine dehydrogenase large subunit: xdhB; xanthine dehydrogenase YagT iron-sulfur-binding subunit: C6568_03435.

Reaction sequence 22
1) L-Glutamate <=> N-Acetyl-L-glutamate. Acetyl-CoA + L-Glutamate <=> CoA + N-Acetyl-L-glutamate (R00259, EC 2.3.1.1). Catalysed by glutamate N-acetyltransferase / amino-acid N-acetyltransferase: argJ (C6568_04060); amino-acid N-acetyltransferase: C6568_16105.
2) N-Acetyl-L-glutamate <=> N-Acetyl-L-glutamate 5-phosphate. ATP + N-Acetyl-L-glutamate <=> ADP + N-Acetyl-L-glutamate 5-phosphate (R02649, EC 2.7.2.8). Catalysed by acetylglutamate kinase: argB (C6568_05385).
3) N-Acetyl-L-glutamate 5-phosphate <=> N-Acetyl-L-glutamate 5-semialdehyde. N-Acetyl-L-glutamate 5-semialdehyde + Orthophosphate + NADP+ <=> N-Acetyl-L-glutamate 5-phosphate + NADPH + H+ (R03443, EC 1.2.1.38). Catalysed by N-acetyl-gamma-glutamyl-phosphate reductase: argC (C6568_10295).
4) N-Acetyl-L-glutamate 5-semialdehyde <=> N-Acetylornithine. N-Acetylornithine + 2-Oxoglutarate <=> N-Acetyl-L-glutamate 5-semialdehyde + L-Glutamate (R02283, EC 2.6.1.11). Catalysed by acetylornithine/N-succinyldiaminopimelate aminotransferase: C6568_14350.
5) N-Acetylornithine <=> L-Ornithine. N-Acetylornithine + L-Glutamate <=> L-Ornithine + N-Acetyl-L-glutamate (R02282, EC 2.3.1.35). Catalysed by glutamate N-acetyltransferase / amino-acid N-acetyltransferase: argJ.

Reaction sequence 23
1) IMP <=> Xanthosine 5'-phosphate. IMP + NAD+ + H2O <=> Xanthosine 5'-phosphate + NADH + H+ (R01130, EC 1.1.1.205). Catalysed by IMP dehydrogenase: C6568_15010.
2) Xanthosine 5'-phosphate <=> GMP. ATP + Xanthosine 5'-phosphate + Ammonia <=> AMP + Diphosphate + GMP (R01230, EC 6.3.5.2). Catalysed by GMP synthase (glutamine-hydrolysing): C6568_15020, C6568_16700. Alternatively: ATP + Xanthosine 5'-phosphate + L-Glutamine + H2O <=> AMP + Diphosphate + GMP + L-Glutamate (R01231, EC 6.3.5.2). Catalysed by GMP synthase (glutamine-hydrolysing): C6568_15020, C6568_16700.
3) GMP <=> GDP. ATP + GMP <=> ADP + GDP (R00332, EC 2.7.4.8). Catalysed by guanylate kinase: C6568_13260.
4) GDP <=> GTP. ATP + GDP <=> ADP + GTP (R00330, EC 2.7.4.6). Catalysed by nucleoside-diphosphate kinase: C6568_02640.

Reaction sequence 24
1) UMP <=> UDP. ATP + UMP <=> ADP + UDP (R00158, EC 2.7.4.22). Catalysed by uridylate kinase: C6568_17610.
2) UDP <=> UTP. ATP + UDP <=> ADP + UTP (R00156, EC 2.7.4.6). Catalysed by nucleoside-diphosphate kinase: C6568_02640.
3) UTP <=> CTP. ATP + UTP + Ammonia <=> ADP + Orthophosphate + CTP (R00571, EC 6.3.4.2). Catalysed by CTP synthase: pyrG (C6568_13530). Alternatively: ATP + UTP + L-Glutamine + H2O <=> ADP + Orthophosphate + CTP + L-Glutamate (R00573, EC 6.3.4.2). Catalysed by CTP synthase: pyrG.
4) CTP <=> CDP. ATP + CDP <=> ADP + CTP (R00570, EC 2.7.4.6). Catalysed by nucleoside-diphosphate kinase: C6568_02640.

The pathway described above: Metabolic pathways - Melaminivora suipulveris
KEGG pathway mela01100
